One subsystem of Escherichia coli str. K-12 substr. MG1655 (brsynth/rpExtractSink), a genome-scale metabolic model of Escherichia coli K-12: 6 reactions and 5 genes.
The model file names no subsystems; reactions are grouped by the subsystem or pathway that their identifiers have in BiGG, VMH, KEGG or MetaCyc, so a group may be only a fragment of its pathway.

1. REB98E4CB, EC 4.1.3.27
   chorismate + L-glutamine => H(+) + anthranilate + pyruvate + L-glutamate  (cytoplasm)
   Genes: TRPE_ECOLI and TRPGD_ECOLI
   Rhea 21732, 21733; KEGG R00986; MetaNetX MNXR95843

2. R10DA26CA, EC 2.4.2.18
   anthranilate + 5-phospho-alpha-D-ribose 1-diphosphate => diphosphate + N-(5-phospho-beta-D-ribosyl)anthranilate  (cytoplasm)
   Genes: TRPGD_ECOLI
   Rhea 11768, 11769; KEGG R01073; MetaNetX MNXR95842

3. R19DC042B, EC 5.3.1.24
   N-(5-phospho-beta-D-ribosyl)anthranilate => 1-(2-carboxyphenylamino)-1-deoxy-D-ribulose 5-phosphate  (cytoplasm)
   Genes: TRPC_ECOLI
   Rhea 21540, 21541; KEGG R03509; MetaNetX MNXR103156

4. R56C031C8, EC 4.1.1.48
   H(+) + 1-(2-carboxyphenylamino)-1-deoxy-D-ribulose 5-phosphate => CO2 + H2O + (1S,2R)-1-C-(indol-3-yl)glycerol 3-phosphate  (cytoplasm)
   Genes: TRPC_ECOLI
   Rhea 23476, 23477; KEGG R03508; MetaNetX MNXR100814

5. R166F3A71, EC 4.1.2.8, 4.2.1.20
   (1S,2R)-1-C-(indol-3-yl)glycerol 3-phosphate => indole + D-glyceraldehyde 3-phosphate  (cytoplasm)
   Genes: TRPA_ECOLI and TRPB_ECOLI
   Rhea 14081, 14082; KEGG R02340; MetaNetX MNXR99889

6. RA28EF8C0, EC 4.2.1.122, 4.2.1.20
   indole + L-serine => H2O + L-tryptophan  (cytoplasm)
   Genes: TRPA_ECOLI and TRPB_ECOLI
   Rhea 26434, 26435; KEGG R00674; MetaNetX MNXR104946

Subsystem: metacyc:L-tryptophan biosynthesis